AGORA2 Weissella koreensis KACC 15510: genome-scale metabolic model of Weissella koreensis KACC 15510 (version 2.01)
AGORA2 reconstructs the metabolism of human-associated microbes: drafts from KBase/ModelSEED refined with the DEMETER pipeline (Heinken et al. 2023, PMID 36658342).

The model has 734 reactions, 733 metabolites and 386 genes. Metabolites by compartment: cytosol 633, extracellular space 100.

Subsystems (reactions, genes):
- Transport, extracellular: 108, 62
- Exchange/demand reaction: 108, 106
- Glycerophospholipid metabolism: 95, 9
- Fatty acid synthesis: 64, 1
- Nucleotide interconversion: 49, 26
- Cell wall biosynthesis: 38, 21
- Glycolysis/gluconeogenesis: 19, 18
- Pentose phosphate pathway: 19, 17
- Peptide metabolism: 18, 2
- Pyrimidine synthesis: 17, 8
- Ubiquinone and other terpenoid-quinone biosynthesis: 13, 1
- Pyruvate metabolism: 10, 12
- Aminosugar metabolism: 10, 9
- Folate metabolism: 10, 7
- Arginine and proline metabolism: 9, 6
- NAD metabolism: 9, 6
- Purine catabolism: 8, 7
- Valine, leucine, and isoleucine metabolism: 7, 2
- CoA synthesis: 7, 4
- Fatty acid oxidation: 6, 1
- Vitamin B12 metabolism: 6, 0
- Pyrimidine catabolism: 6, 4
- Pentose and glucuronate interconversions: 5, 7
- Reactions with no subsystem: 5, 6
- Squalene and cholesterol synthesis: 5, 5
- Fructose and mannose metabolism: 5, 4
- Galactose metabolism: 5, 6
- Thiamine metabolism: 5, 5
- Nucleotide salvage pathway: 4, 4
- Starch and sucrose metabolism: 4, 3
- Terpenoid backbone biosynthesis: 4, 1
- Cholesterol metabolism: 4, 2
- Vitamin B2 metabolism: 4, 5
- Urea cycle: 3, 2
- Purine synthesis: 3, 2
- Methionine and cysteine metabolism: 3, 2
- Alanine and aspartate metabolism: 3, 2
- Citric acid cycle: 3, 1
- Glycine, serine, alanine, and threonine metabolism: 3, 2
- Inositol phosphate metabolism: 3, 1
- Benzoate degradation: 2, 2
- Butanoate metabolism: 2, 4
- Glutathione metabolism: 2, 2
- Vitamin B6 metabolism: 2, 1
- Glutamate metabolism: 2, 2
- Propanoate metabolism: 2, 3
- Glyoxylate and dicarboxylate metabolism: 2, 1
- Tryptophan metabolism: 1, 1
- Drug metabolism: 1, 1
- Heparan sulfate degradation: 1, 1
- tRNA Charging: 1, 1
- Lysine metabolism: 1, 0
- Oxidative phosphorylation: 1, 1
- Lipoate metabolism: 1, 1
- Lipopolysaccharide biosynthesis: 1, 1
- Nucleotide sugar metabolism: 1, 1
- ROS detoxification: 1, 1
- Sulfur metabolism: 1, 2
- Tyrosine metabolism: 1, 1
- Unassigned: 1, 1